One subsystem of blankName (saracardoso/Metabolic_Models), a genome-scale metabolic model of Homo sapiens: 74 reactions and 66 genes.

1. MAR00453, EC 1.1.1.1, 1.1.1.2, 1.1.1.21, 1.1.1.72
   glyceraldehyde + H+ + NADPH -> glycerol + NADP+  (cytosol)
   Genes: AKR1B1 or AKR1A1 or ADH6 or ADH1A or ADH7 or ADH1B or ADH5 or AKR1B10 or ADH4 or ADH1C
   Evidence: PMID 11716357, 6753936, 6815419, 8916913, 9693960
   KEGG R01041; MetaNetX MNXR95711 Closed in the default model.

2. MAR00456, EC 1.2.1.3
   glyceraldehyde + H2O + NAD+ -> glycerate + 2 H+ + NADH  (cytosol)
   Genes: ALDH3A2 or ALDH2 or ALDH1B1 or ALDH9A1 or ALDH7A1
   Evidence: PMID 12705826, 170276, 6189823, 6285247, 8155713
   KEGG R01752; MetaNetX MNXR100310 Closed in the default model.

3. MAR00458, EC 1.1.1.1, 1.1.1.2, 1.1.1.21, 1.1.1.72
   glycerol + NADP+ -> glyceraldehyde + H+ + NADPH  (mitochondria)
   Genes: AKR1B1 or AKR1A1 or ADH6 or ADH1A or ADH7 or ADH1B or ADH5 or AKR1B10 or ADH4 or ADH1C
   Evidence: PMID 11716357, 6753936, 6815419, 8916913, 9693960
   KEGG R01041; MetaNetX MNXR95711 Closed in the default model.

4. MAR00459, EC 1.2.1.3
   glyceraldehyde + H2O + NAD+ -> glycerate + 2 H+ + NADH  (mitochondria)
   Genes: ALDH3A2 or ALDH2 or ALDH1B1 or ALDH9A1 or ALDH7A1
   Evidence: PMID 12705826, 170276, 6189823, 6285247, 8155713
   KEGG R01752; MetaNetX MNXR100310 Closed in the default model.

5. MAR00486, EC 2.3.1.15
   lauroyl-CoA + sn-glycerol-3-phosphate -> 1-acylglycerol-3P-laur + CoA  (cytosol)
   Genes: GPAM or GPAT3 or GPAT4 or GPAT2
   Evidence: PMID 12573444, 17170135, 17389595

6. MAR00487, EC 2.3.1.15
   sn-glycerol-3-phosphate + tridecanoyl-CoA -> 1-acylglycerol-3P-tridec + CoA  (cytosol)
   Genes: GPAM or GPAT3 or GPAT4 or GPAT2
   Evidence: PMID 12573444, 17170135, 17389595

7. MAR00488, EC 2.3.1.15
   myristoyl-CoA + sn-glycerol-3-phosphate -> 1-acylglycerol-3P-myrist + CoA  (cytosol)
   Genes: GPAM or GPAT3 or GPAT4 or GPAT2
   Evidence: PMID 12573444, 17170135, 17389595

8. MAR00489, EC 2.3.1.15
   (9E)-tetradecenoyl-CoA + sn-glycerol-3-phosphate -> 1-acylglycerol-3P-9-tetrade + CoA  (cytosol)
   Genes: GPAM or GPAT3 or GPAT4 or GPAT2
   Evidence: PMID 12573444, 17170135, 17389595

9. MAR00490, EC 2.3.1.15
   (7Z)-tetradecenoyl-CoA + sn-glycerol-3-phosphate -> 1-acylglycerol-3P-7-tetrade + CoA  (cytosol)
   Genes: GPAM or GPAT3 or GPAT4 or GPAT2
   Evidence: PMID 12573444, 17170135, 17389595

10. MAR00491, EC 2.3.1.15
   5-tetradecenoyl-CoA + sn-glycerol-3-phosphate -> 1-acylglycerol-3P-5-tetrade + CoA  (cytosol)
   Genes: GPAM or GPAT3 or GPAT4 or GPAT2
   Evidence: PMID 12573444, 17170135, 17389595

11. MAR00492, EC 2.3.1.15
   pentadecanoyl-CoA + sn-glycerol-3-phosphate -> 1-acylglycerol-3P-pentade + CoA  (cytosol)
   Genes: GPAM or GPAT3 or GPAT4 or GPAT2
   Evidence: PMID 12573444, 17170135, 17389595

12. MAR00493, EC 2.3.1.15
   palmitoyl-CoA + sn-glycerol-3-phosphate -> 1-acylglycerol-3P-palm + CoA  (cytosol)
   Genes: GPAM or GPAT3 or GPAT4 or GPAT2
   Evidence: PMID 12573444, 17170135, 17389595

13. MAR00494, EC 2.3.1.15
   palmitoleoyl-CoA + sn-glycerol-3-phosphate -> 1-acylglycerol-3P-palmn + CoA  (cytosol)
   Genes: GPAM or GPAT3 or GPAT4 or GPAT2
   Evidence: PMID 12573444, 17170135, 17389595 Closed in the default model.

14. MAR00495, EC 2.3.1.15
   7-hexadecenoyl-CoA + sn-glycerol-3-phosphate -> 1-acylglycerol-3P-7-hexade + CoA  (cytosol)
   Genes: GPAM or GPAT3 or GPAT4 or GPAT2
   Evidence: PMID 12573444, 17170135, 17389595

15. MAR00496, EC 2.3.1.15
   heptadecanoyl-CoA + sn-glycerol-3-phosphate -> 1-acylglycerol-3P-heptade + CoA  (cytosol)
   Genes: GPAM or GPAT3 or GPAT4 or GPAT2
   Evidence: PMID 12573444, 17170135, 17389595

16. MAR00497, EC 2.3.1.15
   (10Z)-heptadecenoyl-CoA + sn-glycerol-3-phosphate -> 1-acylglycerol-3P-10-heptade + CoA  (cytosol)
   Genes: GPAM or GPAT3 or GPAT4 or GPAT2
   Evidence: PMID 12573444, 17170135, 17389595

17. MAR00498, EC 2.3.1.15
   9-heptadecenoyl-CoA + sn-glycerol-3-phosphate -> 1-acylglycerol-3P-9-heptade + CoA  (cytosol)
   Genes: GPAM or GPAT3 or GPAT4 or GPAT2
   Evidence: PMID 12573444, 17170135, 17389595

18. MAR00499, EC 2.3.1.15
   sn-glycerol-3-phosphate + stearoyl-CoA -> 1-acylglycerol-3P-stea + CoA  (cytosol)
   Genes: GPAM or GPAT3 or GPAT4 or GPAT2
   Evidence: PMID 12573444, 17170135, 17389595

19. MAR00500, EC 2.3.1.15
   (13Z)-octadecenoyl-CoA + sn-glycerol-3-phosphate -> 1-acylglycerol-3P-13-octade + CoA  (cytosol)
   Genes: GPAM or GPAT3 or GPAT4 or GPAT2
   Evidence: PMID 12573444, 17170135, 17389595

20. MAR00501, EC 2.3.1.15
   cis-vaccenoyl-CoA + sn-glycerol-3-phosphate -> 1-acylglycerol-3P-cis-vac + CoA  (cytosol)
   Genes: GPAM or GPAT3 or GPAT4 or GPAT2
   Evidence: PMID 12573444, 17170135, 17389595

21. MAR00502, EC 2.3.1.15
   oleoyl-CoA + sn-glycerol-3-phosphate -> 1-acylglycerol-3P-ol + CoA  (cytosol)
   Genes: GPAM or GPAT3 or GPAT4 or GPAT2
   Evidence: PMID 12573444, 17170135, 17389595

22. MAR00503, EC 2.3.1.15
   (9E)-octadecenoyl-CoA + sn-glycerol-3-phosphate -> 1-acylglycerol-3P-9-octade + CoA  (cytosol)
   Genes: GPAM or GPAT3 or GPAT4 or GPAT2
   Evidence: PMID 12573444, 17170135, 17389595

23. MAR00504, EC 2.3.1.15
   (7Z)-octadecenoyl-CoA + sn-glycerol-3-phosphate -> 1-acylglycerol-3P-7-octade + CoA  (cytosol)
   Genes: GPAM or GPAT3 or GPAT4 or GPAT2
   Evidence: PMID 12573444, 17170135, 17389595

24. MAR00505, EC 2.3.1.15
   (6Z,9Z)-octadecadienoyl-CoA + sn-glycerol-3-phosphate -> 1-acylglycerol-3P-6,9-octa + CoA  (cytosol)
   Genes: GPAM or GPAT3 or GPAT4 or GPAT2
   Evidence: PMID 12573444, 17170135, 17389595

25. MAR00506, EC 2.3.1.15
   nonadecanoyl-CoA + sn-glycerol-3-phosphate -> 1-acylglycerol-3P-nanode + CoA  (cytosol)
   Genes: GPAM or GPAT3 or GPAT4 or GPAT2

26. MAR00507, EC 2.3.1.15
   eicosanoyl-CoA + sn-glycerol-3-phosphate -> 1-acylglycerol-3P-eico + CoA  (cytosol)
   Genes: GPAM or GPAT3 or GPAT4 or GPAT2
   Evidence: PMID 12573444, 17170135, 17389595

27. MAR00508, EC 2.3.1.15
   (13Z)-eicosenoyl-CoA + sn-glycerol-3-phosphate -> 1-acylglycerol-3P-13-eicose + CoA  (cytosol)
   Genes: GPAM or GPAT3 or GPAT4 or GPAT2
   Evidence: PMID 12573444, 17170135, 17389595

28. MAR00509, EC 2.3.1.15
   (11Z)-eicosenoyl-CoA + sn-glycerol-3-phosphate -> 1-acylglycerol-3P-11-eico + CoA  (cytosol)
   Genes: GPAM or GPAT3 or GPAT4 or GPAT2
   Evidence: PMID 12573444, 17170135, 17389595

29. MAR00510, EC 2.3.1.15
   9-eicosenoyl-CoA + sn-glycerol-3-phosphate -> 1-acylglycerol-3P-9-eicose + CoA  (cytosol)
   Genes: GPAM or GPAT3 or GPAT4 or GPAT2
   Evidence: PMID 12573444, 17170135, 17389595

30. MAR00511, EC 2.3.1.15
   (8Z,11Z)-eicosadienoyl-CoA + sn-glycerol-3-phosphate -> 1-acylglycerol-3P-8,11-eico + CoA  (cytosol)
   Genes: GPAM or GPAT3 or GPAT4 or GPAT2
   Evidence: PMID 12573444, 17170135, 17389595

31. MAR00512, EC 2.3.1.15
   (5Z,8Z,11Z)-eicosatrienoyl-CoA + sn-glycerol-3-phosphate -> 1-acylglycerol-3P-5,8,11-eico + CoA  (cytosol)
   Genes: GPAM or GPAT3 or GPAT4 or GPAT2
   Evidence: PMID 12573444, 17170135, 17389595

32. MAR00513, EC 2.3.1.15
   heneicosanoyl-CoA + sn-glycerol-3-phosphate -> 1-acylglycerol-3P-heneico + CoA  (cytosol)
   Genes: GPAM or GPAT3 or GPAT4 or GPAT2

33. MAR00514, EC 2.3.1.15
   docosanoyl-CoA + sn-glycerol-3-phosphate -> 1-acylglycerol-3P-docosa + CoA  (cytosol)
   Genes: GPAM or GPAT3 or GPAT4 or GPAT2
   Evidence: PMID 12573444, 17170135, 17389595

34. MAR00515, EC 2.3.1.15
   (13Z)-docosenoyl-CoA + sn-glycerol-3-phosphate -> 1-acylglycerol-3P-13-docose + CoA  (cytosol)
   Genes: GPAM or GPAT3 or GPAT4 or GPAT2
   Evidence: PMID 12573444, 17170135, 17389595

35. MAR00516, EC 2.3.1.15
   (11Z)-docosenoyl-CoA + sn-glycerol-3-phosphate -> 1-acylglycerol-3P-11-docose + CoA  (cytosol)
   Genes: GPAM or GPAT3 or GPAT4 or GPAT2
   Evidence: PMID 12573444, 17170135, 17389595

36. MAR00517, EC 2.3.1.15
   sn-glycerol-3-phosphate + tricosanoyl-CoA -> 1-acylglycerol-3P-trico + CoA  (cytosol)
   Genes: GPAM or GPAT3 or GPAT4 or GPAT2
   Evidence: PMID 12573444, 17170135, 17389595

37. MAR00518, EC 2.3.1.15
   sn-glycerol-3-phosphate + tetracosanoyl-CoA -> 1-acylglycerol-3P-tetraco + CoA  (cytosol)
   Genes: GPAM or GPAT3 or GPAT4 or GPAT2
   Evidence: PMID 12573444, 17170135, 17389595

38. MAR00519, EC 2.3.1.15
   (15Z)-tetracosenoyl-CoA + sn-glycerol-3-phosphate -> 1-acylglycerol-3P-15-tetra + CoA  (cytosol)
   Genes: GPAM or GPAT3 or GPAT4 or GPAT2
   Evidence: PMID 12573444, 17170135, 17389595

39. MAR00520, EC 2.3.1.15
   hexacosanoyl-CoA + sn-glycerol-3-phosphate -> 1-acylglycerol-3P-hexacosa + CoA  (cytosol)
   Genes: GPAM or GPAT3 or GPAT4 or GPAT2
   Evidence: PMID 12573444, 17170135, 17389595

40. MAR00521, EC 2.3.1.15
   hexacosenoyl-CoA + sn-glycerol-3-phosphate -> 1-acylglycerol-3P-hexecose + CoA  (cytosol)
   Genes: GPAM or GPAT3 or GPAT4 or GPAT2
   Evidence: PMID 12573444, 17170135, 17389595

41. MAR00522, EC 2.3.1.15
   linolenoyl-CoA + sn-glycerol-3-phosphate -> 1-acylglycerol-3P-linolen + CoA  (cytosol)
   Genes: GPAM or GPAT3 or GPAT4 or GPAT2
   Evidence: PMID 12573444, 17170135, 17389595

42. MAR00523, EC 2.3.1.15
   (6Z,9Z,12Z,15Z)-octadecatetraenoyl-CoA + sn-glycerol-3-phosphate -> 1-acylglycerol-3P-6,9,12,15-octa + CoA  (cytosol)
   Genes: GPAM or GPAT3 or GPAT4 or GPAT2
   Evidence: PMID 12573444, 17170135, 17389595

43. MAR00524, EC 2.3.1.15
   (8Z,11Z,14Z,17Z)-eicosatetraenoyl-CoA + sn-glycerol-3-phosphate -> 1-acylglycerol-3P-8,11,14,17-eico + CoA  (cytosol)
   Genes: GPAM or GPAT3 or GPAT4 or GPAT2
   Evidence: PMID 12573444, 17170135, 17389595

44. MAR00525, EC 2.3.1.15
   (5Z,8Z,11Z,14Z,17Z)-eicosapentaenoyl-CoA + sn-glycerol-3-phosphate -> 1-acylglycerol-3P-5,8,11,14,17-eico + CoA  (cytosol)
   Genes: GPAM or GPAT3 or GPAT4 or GPAT2
   Evidence: PMID 12573444, 17170135, 17389595

45. MAR00526, EC 2.3.1.15
   (7Z,10Z,13Z,16Z,19Z)-docosapentaenoyl-CoA + sn-glycerol-3-phosphate -> 1-acylglycerol-3P-7,10,13,16,19-docosa + CoA  (cytosol)
   Genes: GPAM or GPAT3 or GPAT4 or GPAT2
   Evidence: PMID 12573444, 17170135, 17389595

46. MAR00527, EC 2.3.1.15
   (9Z,12Z,15Z,18Z,21Z)-tetracosapentaenoyl-CoA + sn-glycerol-3-phosphate -> 1-acylglycerol-3P-9,12,15,18,21-tetra + CoA  (cytosol)
   Genes: GPAM or GPAT3 or GPAT4 or GPAT2
   Evidence: PMID 12573444, 17170135, 17389595

47. MAR00528, EC 2.3.1.15
   (6Z,9Z,12Z,15Z,18Z,21Z)-tetracosahexaenoyl-CoA + sn-glycerol-3-phosphate -> 1-acylglycerol-3P-6,9,12,15,18,21-tetra + CoA  (cytosol)
   Genes: GPAM or GPAT3 or GPAT4 or GPAT2
   Evidence: PMID 12573444, 17170135, 17389595

48. MAR00529, EC 2.3.1.15
   (4Z,7Z,10Z,13Z,16Z,19Z)-docosahexaenoyl-CoA + sn-glycerol-3-phosphate -> 1-acylglycerol-3P-4,7,10,13,16,19-doco + CoA  (cytosol)
   Genes: GPAM or GPAT3 or GPAT4 or GPAT2
   Evidence: PMID 12573444, 17170135, 17389595

49. MAR00530, EC 2.3.1.15
   (11Z,14Z,17Z)-eicosatrienoyl-CoA + sn-glycerol-3-phosphate -> 1-acylglycerol-3P-11,14,17-eico + CoA  (cytosol)
   Genes: GPAM or GPAT3 or GPAT4 or GPAT2
   Evidence: PMID 12573444, 17170135, 17389595

50. MAR00531, EC 2.3.1.15
   13,16,19-docosatrienoyl-CoA + sn-glycerol-3-phosphate -> 1-acylglycerol-3P-13,16,19-doco + CoA  (cytosol)
   Genes: GPAM or GPAT3 or GPAT4 or GPAT2
   Evidence: PMID 12573444, 17170135, 17389595

51. MAR00532, EC 2.3.1.15
   10,13,16,19-docosatetraenoyl-CoA + sn-glycerol-3-phosphate -> 1-acylglycerol-3P-10,13,16,19-doco + CoA  (cytosol)
   Genes: GPAM or GPAT3 or GPAT4 or GPAT2
   Evidence: PMID 12573444, 17170135, 17389595

52. MAR00533, EC 2.3.1.15
   12,15,18,21-tetracosatetraenoyl-CoA + sn-glycerol-3-phosphate -> 1-acylglycerol-3P-12,15,18,21-tetra + CoA  (cytosol)
   Genes: GPAM or GPAT3 or GPAT4 or GPAT2
   Evidence: PMID 12573444, 17170135, 17389595

53. MAR00534, EC 2.3.1.15
   linoleoyl-CoA + sn-glycerol-3-phosphate -> 1-acylglycerol-3P-lin + CoA  (cytosol)
   Genes: GPAM or GPAT3 or GPAT4 or GPAT2
   Evidence: PMID 12573444, 17170135, 17389595

54. MAR00535, EC 2.3.1.15
   gamma-linolenoyl-CoA + sn-glycerol-3-phosphate -> 1-acylglycerol-3P-gamma-lin + CoA  (cytosol)
   Genes: GPAM or GPAT3 or GPAT4 or GPAT2
   Evidence: PMID 12573444, 17170135, 17389595

55. MAR00536, EC 2.3.1.15
   dihomo-gamma-linolenoyl-CoA + sn-glycerol-3-phosphate -> 1-acylglycerol-3P-dihomo-gamma + CoA  (cytosol)
   Genes: GPAM or GPAT3 or GPAT4 or GPAT2
   Evidence: PMID 12573444, 17170135, 17389595

56. MAR00537, EC 2.3.1.15
   arachidonyl-CoA + sn-glycerol-3-phosphate -> 1-acylglycerol-3P-arach + CoA  (cytosol)
   Genes: GPAM or GPAT3 or GPAT4 or GPAT2
   Evidence: PMID 12573444, 17170135, 17389595

57. MAR00538, EC 2.3.1.15
   (7Z,10Z,13Z,16Z)-docosatetraenoyl-CoA + sn-glycerol-3-phosphate -> 1-acylglycerol-3P-7,10,13,16-docosa + CoA  (cytosol)
   Genes: GPAM or GPAT3 or GPAT4 or GPAT2
   Evidence: PMID 12573444, 17170135, 17389595

58. MAR00539, EC 2.3.1.15
   (9Z,12Z,15Z,18Z)-tetracosatetraenoyl-CoA + sn-glycerol-3-phosphate -> 1-acylglycerol-3P-9,12,15,18-tetraco + CoA  (cytosol)
   Genes: GPAM or GPAT3 or GPAT4 or GPAT2
   Evidence: PMID 12573444, 17170135, 17389595

59. MAR00540, EC 2.3.1.15
   (6Z,9Z,12Z,15Z,18Z)-tetracosapentaenoyl-CoA + sn-glycerol-3-phosphate -> 1-acylglycerol-3P-6,9,12,15,18-tetraco + CoA  (cytosol)
   Genes: GPAM or GPAT3 or GPAT4 or GPAT2
   Evidence: PMID 12573444, 17170135, 17389595

60. MAR00541, EC 2.3.1.15
   (4Z,7Z,10Z,13Z,16Z)-docosapentaenoyl-CoA + sn-glycerol-3-phosphate -> 1-acylglycerol-3P-4,7,10,13,16-docosa + CoA  (cytosol)
   Genes: GPAM or GPAT3 or GPAT4 or GPAT2
   Evidence: PMID 12573444, 17170135, 17389595

61. MAR00542, EC 2.3.1.15
   (11Z,14Z)-eicosadienoyl-CoA + sn-glycerol-3-phosphate -> 1-acylglycerol-3P-11,14-eicosa + CoA  (cytosol)
   Genes: GPAM or GPAT3 or GPAT4 or GPAT2
   Evidence: PMID 12573444, 17170135, 17389595

62. MAR00543, EC 2.3.1.15
   (13Z,16Z)-docosadienoyl-CoA + sn-glycerol-3-phosphate -> 1-acylglycerol-3P-13,16-docosa + CoA  (cytosol)
   Genes: GPAM or GPAT3 or GPAT4 or GPAT2
   Evidence: PMID 12573444, 17170135, 17389595

63. MAR00544, EC 2.3.1.15
   10,13,16-docosatrienoyl-CoA + sn-glycerol-3-phosphate -> 1-acylglycerol-3P-10,13,16-docosa + CoA  (cytosol)
   Genes: GPAM or GPAT3 or GPAT4 or GPAT2
   Evidence: PMID 12573444, 17170135, 17389595

64. MAR00673, EC 2.7.1.94
   1-acylglycerol-LD-TG1 pool + ATP -> ADP + H+ + 1-acylglycerol-3P pool  (cytosol)
   Genes: AGK
   KEGG R02757; MetaNetX MNXR107708 Closed in the default model.

65. MAR00588, EC 2.3.1.51
   1-acylglycerol-3P pool + acyl-CoA pool -> CoA + phosphatidate-LD-TAG pool  (cytosol)
   Genes: ABHD5 or AGPAT4 or MBOAT2 or AGPAT5 or AGPAT3 or AGPAT2 or MBOAT1 or LCLAT1 or AGPAT1
   Evidence: PMID 16620771
   KEGG R02241

66. MAR00596, EC 3.1.3.4
   H2O + phosphatidate-LD-TAG pool -> 1,2-diacylglycerol-LD-TAG pool + Pi  (cytosol)
   Genes: PLPP1 or LPIN2 or PLPPR2 or PLPPR4 or PLPPR3 or LPIN3 or LPIN1 or PLPP2 or PLPP5 or PLPP3 or PLPP4
   Evidence: PMID 15258914, 8403799
   KEGG R02239

67. MAR00674, EC 2.7.1.94
   1-acylglycerol-LD-PC pool + ATP -> ADP + H+ + 1-acylglycerol-3P pool  (cytosol)
   Genes: AGK
   KEGG R02757 Closed in the default model.

68. MAR00675, EC 2.7.1.94
   1-acylglycerol-LD-PE pool + ATP -> ADP + H+ + 1-acylglycerol-3P pool  (cytosol)
   Genes: AGK
   KEGG R02757 Closed in the default model.

69. MAR00676, EC 2.7.1.94
   1-acylglycerol-LD-PS pool + ATP -> ADP + H+ + 1-acylglycerol-3P pool  (cytosol)
   Genes: AGK
   KEGG R02757 Closed in the default model.

70. MAR00677, EC 2.7.1.94
   1-acylglycerol-LD-PI pool + ATP -> ADP + H+ + 1-acylglycerol-3P pool  (cytosol)
   Genes: AGK
   KEGG R02757 Closed in the default model.

71. MAR00678, EC 2.7.1.94
   1-acylglycerol-LD-SM pool + ATP -> ADP + H+ + 1-acylglycerol-3P pool  (cytosol)
   Genes: AGK
   KEGG R02757 Closed in the default model.

72. MAR04296, EC 4.2.3.2
   ethanolamine-phosphate + H2O -> acetaldehyde + H+ + NH3 + Pi  (cytosol)
   Genes: ETNPPL
   Evidence: PMID 5498429
   Rhea 17890, 17889; KEGG R00748; MetaNetX MNXR105311 Closed in the default model.

73. MAR04390, EC 3.1.3.1
   DHAP + H2O -> glycerone + Pi  (extracellular)
   Genes: ALPL or ALPP or ALPG or ALPI
   Evidence: PMID 1730777, 3042787
   KEGG R01010; MetaNetX MNXR95764 Closed in the default model.

74. MAR05254, EC 3.1.1.4
   H2O + PC-LD pool -> 2-lysolecithin pool + H+ + fatty acid pool  (lysosome)
   Genes: PLA2G10 or PLA2G3 or PLA2G4C or PLA2G4A or PLA2G2D or PLA2G12A or PLA2G5 or PLA2G12B or PLA2G2F or PLA2G4D or PLB1 or PLA2G4F or JMJD7-PLA2G4B or PLA2G1B or PLAAT3 or PLA2G6 or PLA2G2C or PLA2G4E or PLA2G2A or PLA2G2E or PLA2G4B
   Evidence: PMID 11275266, 14744027, 7356635
   KEGG R01315 Closed in the default model.

Genes: AKR1B1, AKR1A1, ADH6, ADH1A, ADH7, ADH1B, ADH5, AKR1B10, ADH4, ADH1C, ALDH3A2, ALDH2, ALDH1B1, ALDH9A1, ALDH7A1, GPAM, GPAT3, GPAT4, GPAT2, ABHD5, AGPAT4, MBOAT2, AGPAT5, AGPAT3, AGPAT2, MBOAT1, LCLAT1, AGPAT1, PLPP1, LPIN2, PLPPR2, PLPPR4, PLPPR3, LPIN3, LPIN1, PLPP2, PLPP5, PLPP3, PLPP4, AGK, ETNPPL, ALPL, ALPP, ALPG, ALPI, PLA2G10, PLA2G3, PLA2G4C, PLA2G4A, PLA2G2D, PLA2G12A, PLA2G5, PLA2G12B, PLA2G2F, PLA2G4D, PLB1, PLA2G4F, JMJD7-PLA2G4B, PLA2G1B, PLAAT3, PLA2G6, PLA2G2C, PLA2G4E, PLA2G2A, PLA2G2E, PLA2G4B

Subsystem: Glycerolipid metabolism